Pantothenate and CoA biosynthesis - Bacteroides fragilis NCTC 9343
KEGG pathway bfs00770
Organism: Bacteroides fragilis NCTC 9343 (Prokaryotes > Bacteria > Bacteroidota > Bacteroides)
Derived from the reference map by orthology, which does not show that the pathway is active here.
Class: Metabolism > Metabolism of cofactors and vitamins

Pantothenate biosynthesis, valine/L-aspartate => pantothenate (module M00119, complete in this genome)
Step 1: L-Valine <=> 3-Methyl-2-oxobutanoic acid. L-Valine + 2-Oxoglutarate <=> 3-Methyl-2-oxobutanoic acid + L-Glutamate (R01214, EC 2.6.1.42). Catalysed by branched-chain amino acid aminotransferase: BF9343_3671.
Step 2: 3-Methyl-2-oxobutanoic acid => 2-Dehydropantoate. 5,10-Methylenetetrahydrofolate + 3-Methyl-2-oxobutanoic acid + H2O <=> Tetrahydrofolate + 2-Dehydropantoate (R01226, EC 2.1.2.11). Catalysed by 3-methyl-2-oxobutanoate hydroxymethyltransferase: panB (BF9343_2133).
Step 3: 2-Dehydropantoate <=> (R)-Pantoate. (R)-Pantoate + NADP+ <=> 2-Dehydropantoate + NADPH + H+ (R02472, EC 1.1.1.169). Catalysed by 2-dehydropantoate 2-reductase: BF9343_4251.
Step 4: New starting compound: L-Aspartate => beta-Alanine. L-Aspartate <=> beta-Alanine + CO2 (R00489, EC 4.1.1.11). Catalysed by aspartate 1-decarboxylase: panD (BF9343_0886).
Step 5: (R)-Pantoate + beta-Alanine => Pantothenate. ATP + (R)-Pantoate + beta-Alanine <=> AMP + Diphosphate + Pantothenate (R02473, EC 6.3.2.1). Catalysed by pantoate--beta-alanine ligase: panC (BF9343_0885).

Coenzyme A biosynthesis, pantothenate => CoA (module M00120, complete in this genome)
Step 1: Pantothenate => D-4'-Phosphopantothenate. ATP + Pantothenate <=> ADP + D-4'-Phosphopantothenate (R03018, EC 2.7.1.33). Catalysed by type III pantothenate kinase: BF9343_0946.
Step 2: D-4'-Phosphopantothenate => (R)-4'-Phosphopantothenoyl-L-cysteine. CTP + D-4'-Phosphopantothenate + L-Cysteine <=> CMP + Diphosphate + (R)-4'-Phosphopantothenoyl-L-cysteine (R04231, EC 6.3.2.5). Catalysed by phosphopantothenoylcysteine decarboxylase / phosphopantothenate---cysteine ligase: dfp (BF9343_2768).
Step 3: (R)-4'-Phosphopantothenoyl-L-cysteine => Pantetheine 4'-phosphate. (R)-4'-Phosphopantothenoyl-L-cysteine <=> Pantetheine 4'-phosphate + CO2 (R03269, EC 4.1.1.36). Catalysed by phosphopantothenoylcysteine decarboxylase / phosphopantothenate---cysteine ligase: dfp.
Step 4: Pantetheine 4'-phosphate <=> Dephospho-CoA. ATP + Pantetheine 4'-phosphate <=> Diphosphate + Dephospho-CoA (R03035, EC 2.7.7.3). Catalysed by pantetheine-phosphate adenylyltransferase: BF9343_4220.
Step 5: Dephospho-CoA => CoA. ATP + Dephospho-CoA <=> ADP + CoA (R00130, EC 2.7.1.24). Catalysed by dephospho-CoA kinase: BF9343_1110.

Further reactions
Pyruvate => (S)-2-Acetolactate. (S)-2-Acetolactate + CO2 <=> 2 Pyruvate (R00226, EC 2.2.1.6). Catalysed by acetolactate synthase I/II/III large subunit: ilvB (BF9343_3457); acetolactate synthase I/III small subunit: BF9343_3456.
(S)-2-Acetolactate => (R)-2,3-Dihydroxy-3-methylbutanoate. (R)-2,3-Dihydroxy-3-methylbutanoate + NADP+ <=> (S)-2-Acetolactate + NADPH + H+ (R04439, EC 1.1.1.86). Catalysed by ketol-acid reductoisomerase: BF9343_3453.
(R)-2,3-Dihydroxy-3-methylbutanoate => 3-Methyl-2-oxobutanoic acid. (R)-2,3-Dihydroxy-3-methylbutanoate <=> 3-Methyl-2-oxobutanoic acid + H2O (R04441, EC 4.2.1.9). Catalysed by dihydroxy-acid dehydratase: ilvD (BF9343_3458).
Pantetheine => Pantetheine 4'-phosphate. ATP + Pantetheine <=> ADP + Pantetheine 4'-phosphate (R02971, EC 2.7.1.33). Catalysed by type III pantothenate kinase: BF9343_0946.
N-((R)-Pantothenoyl)-L-cysteine => (R)-4'-Phosphopantothenoyl-L-cysteine. ATP + N-((R)-Pantothenoyl)-L-cysteine <=> ADP + (R)-4'-Phosphopantothenoyl-L-cysteine (R04391, EC 2.7.1.33). Catalysed by type III pantothenate kinase: BF9343_0946.

Modules complete in this genome
Valine/isoleucine biosynthesis, pyruvate => valine / 2-oxobutanoate => isoleucine (M00019)
Pantothenate biosynthesis, valine/L-aspartate => pantothenate (M00119)
Coenzyme A biosynthesis, pantothenate => CoA (M00120)
